One subsystem of 15070 (SBRG/Pseudomonas_putida_GEMs), a genome-scale metabolic model of an organism or community that the file does not name: 9 reactions and 8 genes.
The model file names no subsystems; reactions are grouped by the subsystem or pathway that their identifiers have in BiGG, VMH, KEGG or MetaCyc, so a group may be only a fragment of its pathway.

1. 3 deoxy D manno octulosonic acid 8 phosphate synthase, EC 4.1.2.16
   D-Arabinose 5-phosphate + H2O + Phosphoenolpyruvate → 3-Deoxy-D-manno-octulosonate 8-phosphate + Phosphate  (cytosol)
   Genes: PP_1611 or PP_1807

2. 3 deoxy manno octulosonate 8 phosphatase, EC 3.1.3.45
   H2O + 3-Deoxy-D-manno-octulosonate 8-phosphate → 3-Deoxy-D-manno-2-octulosonate + Phosphate  (cytosol)
   Genes: PP_0956

3. 3 deoxy manno octulosonate cytidylyltransferase, EC 2.7.7.38
   CTP + 3-Deoxy-D-manno-2-octulosonate → CMP-3-deoxy-D-manno-octulosonate + Diphosphate  (cytosol)
   Genes: PP_1902

4. sedoheptulose 7 phosphate isomerase, EC 5.3.1.28
   Sedoheptulose 7-phosphate → D-Glycero-D-manno-heptose 7-phosphate  (cytosol)
   Genes: PP_1323

5. D glycero D manno heptose 7 phosphate kinase
   ATP + D-Glycero-D-manno-heptose 7-phosphate → ADP + D-Glycero-D-manno-heptose 1,7-bisphosphate + H+  (cytosol)
   Genes: PP_4934
   MetaNetX MNXR100379

6. D glycero D manno heptose 1 7 bisphosphate phosphatase
   D-Glycero-D-manno-heptose 1,7-bisphosphate + H2O → D-Glycero-D-manno-heptose 1-phosphate + Phosphate  (cytosol)
   Genes: PP_0059
   MetaNetX MNXR100380

7. D glycero D manno hepose 1 phosphate adenyltransferase, EC 2.7.7.70
   ATP + D-Glycero-D-manno-heptose 1-phosphate + H+ → ADP-D-glycero-D-manno-heptose + Diphosphate  (cytosol)
   Genes: PP_4934

8. ADP D glycero D manno heptose epimerase, EC 5.1.3.20
   ADP-D-glycero-D-manno-heptose → ADP-L-glycero-D-manno-heptose  (cytosol)
   Genes: PP_0501

9. undecaprenyl phosphate transport cytoplasm to periplasm
   Undecaprenyl phosphate [compartment p] → Undecaprenyl phosphate [cytosol]

Genes: PP_0501, PP_4934, PP_0059, PP_1902, PP_0956, PP_1611, PP_1807, PP_1323

Subsystem: Lipopolysaccharide Biosynthesis / Recycling